Cardiolipin Biosynthesis CL(i-14:0/17:0/i-21:0/a-25:0) (PW239324)

Organism: Homo sapiens
Category: Metabolic

Summary:
Cardiolipin (CL) is an important component of the inner mitochondrial membrane where it constitutes about 20% of the total lipid composition. It is essential for the optimal function of numerous enzymes that are involved in mitochondrial energy metabolism (Wikipedia). Cardiolipin biosynthesis occurs mainly in the mitochondria, but there also exists an alternative synthesis route for CDP-diacylglycerol that takes place in the endoplasmic reticulum. This second route may supplement this pathway. All membrane-localized enzymes are coloured dark green in the image. First, dihydroxyacetone phosphate (or glycerone phosphate) from glycolysis is used by the cytosolic enzyme glycerol-3-phosphate dehydrogenase [NAD(+)] to synthesize sn-glycerol 3-phosphate. Second, the mitochondrial outer membrane enzyme glycerol-3-phosphate acyltransferase esterifies an acyl-group to the sn-1 position of sn-glycerol 3-phosphate to form 1-acyl-sn-glycerol 3-phosphate (lysophosphatidic acid or LPA). Third, the enzyme 1-acyl-sn-glycerol-3-phosphate acyltransferase converts LPA into phosphatidic acid (PA or 1,2-diacyl-sn-glycerol 3-phosphate) by esterifying an acyl-group to the sn-2 position of the glycerol backbone. PA is then transferred to the inner mitochondrial membrane to continue cardiolipin synthesis. Fourth, magnesium-dependent phosphatidate cytidylyltransferase catalyzes the conversion of PA into CDP-diacylglycerol. Fifth, CDP-diacylglycerol--glycerol-3-phosphate 3-phosphatidyltransferase synthesizes phosphatidylglycerophosphate (PGP). Sixth, phosphatidylglycerophosphatase and protein-tyrosine phosphatase dephosphorylates PGP to form phosphatidylglycerol (PG). Last, cardiolipin synthase catalyzes the synthesis of cardiolipin by transferring a phosphatidyl group from a second CDP-diacylglycerol to PG. It requires a divalent metal cation cofactor.

Reactions among these elements:
1. Dihydroxyacetone phosphate + NADH => Glycerol 3-phosphate + NAD; catalysed by Glycerol-3-phosphate dehydrogenase [NAD(+)], cytoplasmic (GPD1)
2. Isotetradecanoyl-CoA + Glycerol 3-phosphate => Coenzyme A + LysoPA(i-14:0/0:0); catalysed by Glycerol-3-phosphate acyltransferase (GPAM)

Proteins:
Glycerol-3-phosphate dehydrogenase [NAD(+)], cytoplasmic (GPD1, P21695); 1-Acyl-sn-glycerol-3-phosphate acyltransferase epsilon (AGPAT5, Q9NUQ2); Phosphatidate cytidylyltransferase 2 (CDS2, O95674); CDP-diacylglycerol--glycerol-3-phosphate 3-phosphatidyltransferase, mitochondrial (PGS1, Q32NB8); Phosphatidylglycerophosphatase and protein-tyrosine phosphatase 1 (PTPMT1, Q8WUK0); Cardiolipin synthase (CRLS1, Q9UJA2); Glycerol-3-phosphate acyltransferase

Genes in the diagram:
GPAM

Metabolites:
CDP-DG(i-21:0/a-25:0); Coenzyme A; Cytidine monophosphate; Cytidine triphosphate; Dihydroxyacetone phosphate; Glycerol 3-phosphate; Heptadecanoyl-CoA; Hydrogen Ion; Isotetradecanoyl-CoA; LysoPA(i-14:0/0:0); NAD; NADH; PG(16:0/16:0); Phosphate; Pyrophosphate; Water

References:
PMID 16678169, PMID 21173190, PMID 22409430, PMID 18238778, PMID 16460752